Pantothenate and CoA biosynthesis in Lactobacillus acetotolerans DSM 20749 = JCM 3825
Subsystem of Lactobacillus acetotolerans DSM 20749 = JCM 3825 (Tjmoutinho/Lactobacillus), a genome-scale metabolic model of Lactobacillus acetotolerans DSM 20749 = JCM 3825. It holds 9 reactions and 7 genes.
The model file names no subsystems; reactions are grouped by the subsystem or pathway that their identifiers have in BiGG, VMH, KEGG or MetaCyc, so a group may be only a fragment of its pathway.

1. ATP:pantothenate 4'-phosphotransferase (rxn12510_c), EC 2.7.1.33
   ATP + PAN <-> ADP + H+ + 4-phosphopantothenate  (cytosol)
   Genes: (1423714_._3_._peg_._1964 or 1423714_._3_._peg_._1965 or 1423714_._3_._peg_._1966) or (1423714_._3_._peg_._1964 or 1423714_._3_._peg_._1965 or 1423714_._3_._peg_._1966)

2. (R)-4'-Phosphopantothenate:L-cysteine ligase (rxn09177_c), EC 6.3.2.5
   CTP + L-Cysteine + 4-phosphopantothenate -> PPi + CMP + 2 H+ + (R)-4'-Phosphopantothenoyl-L-cysteine  (cytosol)
   Genes: 1423714_._3_._peg_._632 or 1423714_._3_._peg_._633

3. ATP:pantothenate 4'-phosphotransferase (rxn03047_c), EC 2.7.1.33
   ATP + N-Pantothenoylcysteine <-> ADP + H+ + (R)-4'-Phosphopantothenoyl-L-cysteine  (cytosol)
   Genes: 1423714_._3_._peg_._1964 or 1423714_._3_._peg_._1965 or 1423714_._3_._peg_._1966

4. N-[(R)-4'-Phosphopantothenoyl]-L-cysteine carboxy-lyase (rxn02341_c), EC 4.1.1.36
   H+ + (R)-4'-Phosphopantothenoyl-L-cysteine -> CO2 + Phosphopantetheine  (cytosol)
   Genes: (1423714_._3_._peg_._632 or 1423714_._3_._peg_._633) and (1423714_._3_._peg_._632 or 1423714_._3_._peg_._633)

5. ATP:pantetheine-4'-phosphate adenylyltransferase (rxn02175_c), EC 2.7.7.3
   ATP + Phosphopantetheine <-> PPi + Dephospho-CoA  (cytosol)
   Genes: 1423714_._3_._peg_._238

6. ATP:dephospho-CoA 3'-phosphotransferase (rxn00100_c), EC 2.7.1.24
   ATP + Dephospho-CoA -> ADP + CoA + H+  (cytosol)
   Genes: 1423714_._3_._peg_._1930

7. ATP:pantothenate 4'-phosphotransferase (rxn02128_c), EC 2.7.1.33, 2.7.1.34
   ATP + Pantetheine <-> ADP + H+ + Phosphopantetheine  (cytosol)
   Genes: 1423714_._3_._peg_._1964 or 1423714_._3_._peg_._1965 or 1423714_._3_._peg_._1966

8. (R)-4'-Phosphopantothenate:L-cysteine ligase (rxn12512_c), EC 6.3.2.5, 6.3.2.51
   ATP + L-Cysteine + 4-phosphopantothenate -> PPi + AMP + 2 H+ + (R)-4'-Phosphopantothenoyl-L-cysteine  (cytosol)
   Genes: 1423714_._3_._peg_._632 or 1423714_._3_._peg_._633

9. CoA:apo-[acyl-carrier-protein] pantetheinephosphotransferase (rxn06023_c), EC 2.7.8.-, 2.7.8.7
   CoA + apo-ACP -> Adenosine 3-5-bisphosphate + ACP  (cytosol)